dipicolinate biosynthesis in an organism or community that the file does not name
Subsystem of GCA_003697165.2 (dienerlab/2026_strain_course), a genome-scale metabolic model of an organism or community that the file does not name. It holds 3 reactions and 6 genes.

- ATP + L-Aspartate <-> ADP + 4-Phospho-L-aspartate in the cytosol. ATP:L-aspartate 4-phosphotransferase (EC 2.7.2.4), encoded by CP033092_2_3767 or CP033092_2_4257 or CP033092_2_4348. KEGG R00480; MetaNetX MNXR96085.
- Phosphate + NADP + L-Aspartate4-semialdehyde <-> H+ + NADPH + 4-Phospho-L-aspartate in the cytosol. L-Aspartate-4-semialdehyde:NADP+ oxidoreductase (phosphorylating) (EC 1.2.1.11), encoded by CP033092_2_1522 or CP033092_2_285. KEGG R02291; MetaNetX MNXR96039.
- Pyruvate + L-Aspartate4-semialdehyde -> H2O + H+ + (2S,4S)-4-Hydroxy-2,3,4,5-tetrahydrodipicolinate in the cytosol. L-Aspartate-4-semialdehyde hydro-lyase (adding pyruvate and cyclizing) (EC 4.3.3.7), encoded by CP033092_2_1334.

Genes: CP033092_2_3767, CP033092_2_4257, CP033092_2_4348, CP033092_2_1522, CP033092_2_285, CP033092_2_1334